One subsystem of 59620.0 (lanl/friendlyNets), a genome-scale metabolic model of uncultured Clostridium sp.: 6 reactions and 17 genes.
The model file names no subsystems; reactions are grouped by the subsystem or pathway that their identifiers have in BiGG, VMH, KEGG or MetaCyc, so a group may be only a fragment of its pathway.

1. (S)-methylmalonyl-CoA carboxy-lyase (propanoyl-CoA-forming), EC 4.1.1.41, 4.1.1.94, 7.2.4.3
   H+ + D-methylmalonyl-CoA → CO2 + Propionyl-CoA  (cytosol)
   Genes: SCJ82814.1 or SCJ82881.1 or SCJ82865.1

2. propanoyl-CoA:formate C-propanoyltransferase, EC 2.3.1.-, 2.3.1.54
   CoA + 2-Oxobutyrate ⇌ Formate + Propionyl-CoA  (cytosol)
   Genes: SCK01007.1 or SCK01057.1 or SCI88893.1 or SCJ90029.1 or SCK04564.1

3. propanoyl-CoA:phosphate propanoyltransferase, EC 2.3.1.-, 2.3.1.222, 2.3.1.8
   Phosphate + Propionyl-CoA ⇌ Propionyl phosphate + CoA  (cytosol)
   Genes: SCJ88745.1 or SCJ48823.1

4. glycerone-phosphate phosphate-lyase (methylglyoxal-forming), EC 4.2.3.3
   Glycerone-phosphate → 2-Oxopropanal + Phosphate  (cytosol)
   Genes: SCK03345.1 or SCJ53812.1

5. aldose reductase (methylglyoxal), EC 1.1.1.-
   NADPH + H+ + 2-Oxopropanal ⇌ Acetol + NADP  (cytosol)
   Genes: SCK03712.1

6. Propane-1,3-diol:NAD+ 1-oxidoreductase, EC 1.1.1.1, 1.1.1.202
   Propanal + NADH + H+ ⇌ Optal + NAD  (cytosol)
   Genes: SCK00083.1 or SCJ98470.1 or SCJ96879.1 or SCK03595.1

Subsystem: Propanoate metabolism